# Metabolic pathways - Buceros rhinoceros silvestris (rhinoceros hornbill) (part 3 of 11)
KEGG pathway brhi01100
Organism: Buceros rhinoceros silvestris (rhinoceros hornbill) (Eukaryotes > Animals > Birds > other Telluraves)
The steps and any description are KEGG's general ones. This genome's genes are matched to them by orthology.

Inositol phosphate metabolism, PI=> PIP2 => Ins(1,4,5)P3 => Ins(1,3,4,5)P4 (module M00130, complete in this genome)
(3) 1-Phosphatidyl-D-myo-inositol 4,5-bisphosphate <=> D-myo-Inositol 1,4,5-trisphosphate. 1-Phosphatidyl-D-myo-inositol 4,5-bisphosphate + H2O <=> D-myo-Inositol 1,4,5-trisphosphate + 1,2-Diacyl-sn-glycerol (R03435, EC 3.1.4.11). Catalysed by phosphatidylinositol phospholipase C, gamma-1: PLCG1 (104489615), 104494933; phosphatidylinositol phospholipase C, delta: PLCD1 (104499271), PLCD4 (104501686); phosphatidylinositol phospholipase C, beta: PLCB4 (104499999), PLCB1 (104500775), PLCB2 (104502280); phosphatidylinositol phospholipase C, gamma-2: PLCG2 (104496950); phosphatidylinositol phospholipase C, epsilon: PLCE1 (104499227); phosphatidylinositol phospholipase C, zeta: 104498908; phosphatidylinositol phospholipase C, eta: PLCH2 (104499755), PLCH1 (104499917).
(4) D-myo-Inositol 1,4,5-trisphosphate <=> 1D-myo-Inositol 1,3,4,5-tetrakisphosphate. ATP + D-myo-Inositol 1,4,5-trisphosphate <=> ADP + 1D-myo-Inositol 1,3,4,5-tetrakisphosphate (R03433, EC 2.7.1.127). Catalysed by 1D-myo-inositol-triphosphate 3-kinase: 104495808.

Melatonin biosynthesis, animals, tryptophan => serotonin => melatonin (module M00037, complete in this genome)
(1) L-Tryptophan <=> 5-Hydroxy-L-tryptophan. Tetrahydrobiopterin + L-Tryptophan + Oxygen <=> 5-Hydroxy-L-tryptophan + Dihydrobiopterin + H2O (R01814, EC 1.14.16.4). Catalysed by tryptophan 5-monooxygenase: TPH1 (104497204).
(2) 5-Hydroxy-L-tryptophan <=> Serotonin. 5-Hydroxy-L-tryptophan <=> Serotonin + CO2 (R02701, EC 4.1.1.28). Catalysed by aromatic-L-amino-acid/L-tryptophan decarboxylase: DDC (104496953).
(3) Serotonin <=> N-Acetylserotonin. Acetyl-CoA + Serotonin <=> CoA + N-Acetylserotonin (R02911, EC 2.3.1.87). Catalysed by arylalkylamine N-acetyltransferase: AANAT (104495970).
(4) N-Acetylserotonin <=> Melatonin. S-Adenosyl-L-methionine + N-Acetylserotonin <=> S-Adenosyl-L-homocysteine + Melatonin (R03130, EC 2.1.1.4). Catalysed by acetylserotonin O-methyltransferase: ASMT (104497662).

Histidine degradation, histidine => N-formiminoglutamate => glutamate (module M00045, complete in this genome)
(1) L-Histidine <=> Urocanate. L-Histidine <=> Urocanate + Ammonia (R01168, EC 4.3.1.3). Catalysed by histidine ammonia-lyase: HAL (104496706).
(2) Urocanate <=> 4-Imidazolone-5-propanoate. 4-Imidazolone-5-propanoate <=> Urocanate + H2O (R02914, EC 4.2.1.49). Catalysed by urocanate hydratase: UROC1 (104492495).
(3) 4-Imidazolone-5-propanoate <=> N-Formimino-L-glutamate. 4-Imidazolone-5-propanoate + H2O <=> N-Formimino-L-glutamate (R02288, EC 3.5.2.7). Catalysed by imidazolonepropionase: AMDHD1 (104496709).
(4) N-Formimino-L-glutamate <=> N-Formyl-L-glutamate. Reaction R02286. No gene is listed for this step.
(5) N-Formyl-L-glutamate <=> L-Glutamate. Reaction R00525. No gene is listed for this step.
  Alternative to steps 4-5: N-Formimino-L-glutamate <=> L-Glutamate. 5-Formiminotetrahydrofolate + L-Glutamate <=> Tetrahydrofolate + N-Formimino-L-glutamate (R02287, EC 2.1.2.5). Catalysed by glutamate formiminotransferase / formiminotetrahydrofolate cyclodeaminase: FTCD (104493906).

Galactose degradation, Leloir pathway, galactose => alpha-D-glucose-1P (module M00632, complete in this genome)
(1) D-Galactose <=> alpha-D-Galactose (R10619, EC 5.1.3.3). Catalysed by aldose 1-epimerase: GALM (104497803).
(2) alpha-D-Galactose <=> alpha-D-Galactose 1-phosphate. ATP + alpha-D-Galactose <=> ADP + alpha-D-Galactose 1-phosphate (R01092, EC 2.7.1.6). Catalysed by galactokinase: GALK1 (104501350).
(3) alpha-D-Galactose 1-phosphate + UDP-glucose <=> UDP-alpha-D-galactose + D-Glucose 1-phosphate. UDP-glucose + alpha-D-Galactose 1-phosphate <=> D-Glucose 1-phosphate + UDP-alpha-D-galactose (R00955, EC 2.7.7.12). Catalysed by UDPglucose--hexose-1-phosphate uridylyltransferase: GALT (104490318).
(4) UDP-alpha-D-galactose <=> UDP-glucose. UDP-glucose <=> UDP-alpha-D-galactose (R00291, EC 5.1.3.2). Catalysed by UDP-glucose 4-epimerase: GALE (104491051).

Sulfoglycolipids biosynthesis, ceramide/1-alkyl-2-acylglycerol => sulfatide/seminolipid (module M00067, complete in this genome)
(1) N-Acylsphingosine <=> Galactosylceramide. UDP-alpha-D-galactose + N-Acylsphingosine <=> UDP + Galactosylceramide (R01500, EC 2.4.1.47). Catalysed by ceramide galactosyltransferase: 104492239, UGT8 (104499174).
(2) Galactosylceramide <=> Sulfatide. 3'-Phosphoadenylyl sulfate + Galactosylceramide <=> Adenosine 3',5'-bisphosphate + Sulfatide (R04017, EC 2.8.2.11). Catalysed by galactosylceramide sulfotransferase: GAL3ST1 (104502308).
(3) New starting compound: 1-Alkyl-2-acylglycerol <=> Galactosyl-1-alkyl-2-acylglycerol. 1-Alkyl-2-acylglycerol + UDP-alpha-D-galactose <=> Galactosyl-1-alkyl-2-acylglycerol + UDP (R10804, EC 2.4.1.47). Catalysed by ceramide galactosyltransferase: 104492239, UGT8.
(4) Galactosyl-1-alkyl-2-acylglycerol <=> Seminolipid. 3'-Phosphoadenylyl sulfate + Galactosyl-1-alkyl-2-acylglycerol <=> Adenosine 3',5'-bisphosphate + Seminolipid (R10805, EC 2.8.2.11). Catalysed by galactosylceramide sulfotransferase: GAL3ST1.

Fatty acid biosynthesis, initiation (module M00082, complete in this genome)
(1) Acetyl-CoA <=> Malonyl-CoA. ATP + Acetyl-CoA + HCO3- <=> ADP + Orthophosphate + Malonyl-CoA (R00742, EC 6.4.1.2). Catalysed by acetyl-CoA carboxylase / biotin carboxylase 2: 104495923; acetyl-CoA carboxylase / biotin carboxylase 1: 104494338.
(2) Malonyl-CoA <=> Malonyl-[acyl-carrier protein]. Malonyl-CoA + Acyl-carrier protein <=> CoA + Malonyl-[acyl-carrier protein] (R01626, EC 2.3.1.39, 2.3.1.85). Catalysed by [acyl-carrier-protein] S-malonyltransferase: MCAT (104500139); fatty acid synthase, animal type: FASN.
(3) From the substrate of step 1: Acetyl-CoA <=> Acetyl-[acyl-carrier protein]. Acetyl-CoA + Acyl-carrier protein <=> CoA + Acetyl-[acyl-carrier protein] (R01624, EC 2.3.1.85). Catalysed by fatty acid synthase, animal type: FASN.
(4) Acetyl-[acyl-carrier protein] + Malonyl-[acyl-carrier protein] <=> Acetoacetyl-[acp]. Reaction R04355 (FASN, 104487964), as in step 1 of module M00083.

Triacylglycerol biosynthesis (module M00089, complete in this genome)
(1) sn-Glycerol 3-phosphate <=> 1-Acyl-sn-glycerol 3-phosphate. sn-Glycerol 3-phosphate + Acyl-CoA <=> 1-Acyl-sn-glycerol 3-phosphate + CoA (R00851, EC 2.3.1.15). Catalysed by glycerol-3-phosphate O-acyltransferase 1/2: GPAM (104493929); glycerol-3-phosphate O-acyltransferase 3/4: 104492396, 104501466, GPAT4 (104502314).
(2) 1-Acyl-sn-glycerol 3-phosphate <=> Phosphatidate. Phosphatidate + CoA <=> 1-Acyl-sn-glycerol 3-phosphate + Acyl-CoA (R02241, EC 2.3.1.51). Catalysed by lysophosphatidate acyltransferase: 104491191, AGPAT2 (104496855), AGPAT1 (104501613); lysocardiolipin and lysophospholipid acyltransferase: LCLAT1 (104495384); lysophospholipid acyltransferase 1/2: MBOAT2 (104490634), MBOAT1 (104497319); lysophosphatidic acid acyltransferase / lysophosphatidylinositol acyltransferase: AGPAT3 (104493449), AGPAT4 (104496960); lysophosphatidiate acyltransferase: AGPAT5 (104497386).
(3) Phosphatidate <=> 1,2-Diacyl-sn-glycerol. Phosphatidate + H2O <=> 1,2-Diacyl-sn-glycerol + Orthophosphate (R02239, EC 3.1.3.4). Catalysed by phospholipid phosphatase: PLPP3 (104492840), PLPP2 (104494146), PLPP1 (104501375); phosphatidate phosphatase LPIN: LPIN1 (104492017), LPIN3 (104496305), LPIN2 (104500140).
(4) 1,2-Diacyl-sn-glycerol <=> Triacylglycerol. Triacylglycerol + CoA <=> 1,2-Diacyl-sn-glycerol + Acyl-CoA (R02251, EC 2.3.1.20). Catalysed by diacylglycerol O-acyltransferase 2: DGAT2 (104497704).

UDP-GlcNAc biosynthesis, eukaryotes, Fru-6P => UDP-GlcNAc (module M00892, complete in this genome)
(1) D-Fructose 6-phosphate <=> D-Glucosamine 6-phosphate. L-Glutamine + D-Fructose 6-phosphate <=> L-Glutamate + D-Glucosamine 6-phosphate (R00768, EC 2.6.1.16). Catalysed by glutamine---fructose-6-phosphate transaminase (isomerizing): GFPT2 (104493269), GFPT1 (104501291).
(2) D-Glucosamine 6-phosphate <=> N-Acetyl-D-glucosamine 6-phosphate. Acetyl-CoA + D-Glucosamine 6-phosphate <=> CoA + N-Acetyl-D-glucosamine 6-phosphate (R02058, EC 2.3.1.4). Catalysed by glucosamine-phosphate N-acetyltransferase: GNPNAT1 (104497890).
(3) N-Acetyl-D-glucosamine 6-phosphate <=> N-Acetyl-alpha-D-glucosamine 1-phosphate (R08193, EC 5.4.2.3). Catalysed by phosphoacetylglucosamine mutase: PGM3 (104500638).
(4) N-Acetyl-alpha-D-glucosamine 1-phosphate <=> UDP-N-acetyl-alpha-D-glucosamine. UTP + N-Acetyl-alpha-D-glucosamine 1-phosphate <=> Diphosphate + UDP-N-acetyl-alpha-D-glucosamine (R00416, EC 2.7.7.23). Catalysed by UDP-N-acetylglucosamine/UDP-N-acetylgalactosamine diphosphorylase: UAP1 (104489052).

Proline metabolism (module M00972, complete in this genome)
(1) L-Ornithine <=> L-Glutamate 5-semialdehyde. L-Ornithine + 2-Oxoglutarate <=> L-Glutamate 5-semialdehyde + L-Glutamate (R00667, EC 2.6.1.13). Catalysed by ornithine--oxo-acid transaminase: OAT (104490444).
(2) L-Glutamate 5-semialdehyde <=> (S)-1-Pyrroline-5-carboxylate. L-Glutamate 5-semialdehyde <=> (S)-1-Pyrroline-5-carboxylate + H2O (R03314). Non-enzymatic.
(3) (S)-1-Pyrroline-5-carboxylate <=> L-Proline. L-Proline + NAD+ <=> (S)-1-Pyrroline-5-carboxylate + NADH + H+ (R01248, EC 1.5.1.2). Catalysed by pyrroline-5-carboxylate reductase: 104500576, PYCR3 (104501616). Alternatively: L-Proline + NADP+ <=> (S)-1-Pyrroline-5-carboxylate + NADPH + H+ (R01251, EC 1.5.1.2). Catalysed by pyrroline-5-carboxylate reductase: 104500576, PYCR3.
(4) L-Proline <=> (S)-1-Pyrroline-5-carboxylate. L-Proline + Quinone <=> (S)-1-Pyrroline-5-carboxylate + Hydroquinone (R01253, EC 1.5.5.2). Catalysed by proline dehydrogenase: 104497286.

GABA (gamma-Aminobutyrate) shunt (module M00027, complete in this genome)
(1) L-Glutamate <=> 4-Aminobutanoate. L-Glutamate <=> 4-Aminobutanoate + CO2 (R00261, EC 4.1.1.15). Catalysed by glutamate decarboxylase: GAD1 (104491383), 104492080.
(2) 4-Aminobutanoate <=> Succinate semialdehyde. 4-Aminobutanoate + 2-Oxoglutarate <=> Succinate semialdehyde + L-Glutamate (R01648, EC 2.6.1.19). Catalysed by 4-aminobutyrate aminotransferase / (S)-3-amino-2-methylpropionate transaminase: ABAT (104493289).
(3) Succinate semialdehyde <=> Succinate. Succinate semialdehyde + NAD+ + H2O <=> Succinate + NADH + H+ (R00713, EC 1.2.1.24). Catalysed by succinate-semialdehyde dehydrogenase: ALDH5A1 (104498184).

C10-C20 isoprenoid biosynthesis, non-plant eukaryotes (module M00367, complete in this genome)
(1) Dimethylallyl diphosphate + Isopentenyl diphosphate <=> Geranyl diphosphate. Dimethylallyl diphosphate + Isopentenyl diphosphate <=> Diphosphate + Geranyl diphosphate (R01658, EC 2.5.1.1). Catalysed by farnesyl diphosphate synthase: FDPS (104497505); geranylgeranyl diphosphate synthase, type III: GGPS1 (104494219).
(2) Geranyl diphosphate + Isopentenyl diphosphate <=> trans,trans-Farnesyl diphosphate. Geranyl diphosphate + Isopentenyl diphosphate <=> Diphosphate + trans,trans-Farnesyl diphosphate (R02003, EC 2.5.1.10). Catalysed by farnesyl diphosphate synthase: FDPS; geranylgeranyl diphosphate synthase, type III: GGPS1.
(3) trans,trans-Farnesyl diphosphate + Isopentenyl diphosphate <=> Geranylgeranyl diphosphate. trans,trans-Farnesyl diphosphate + Isopentenyl diphosphate <=> Diphosphate + Geranylgeranyl diphosphate (R02061, EC 2.5.1.29). Catalysed by geranylgeranyl diphosphate synthase, type III: GGPS1.

Inositol phosphate metabolism, Ins(1,3,4)P3 => phytate (module M00132, complete in this genome)
(1) 1D-myo-Inositol 1,3,4-trisphosphate <=> 1D-myo-Inositol 1,3,4,6-tetrakisphosphate. ATP + 1D-myo-Inositol 1,3,4-trisphosphate <=> ADP + 1D-myo-Inositol 1,3,4,6-tetrakisphosphate (R03429, EC 2.7.1.159). Catalysed by inositol-1,3,4-trisphosphate 5/6-kinase / inositol-tetrakisphosphate 1-kinase: ITPK1 (104502212).
(2) 1D-myo-Inositol 1,3,4,6-tetrakisphosphate <=> 1D-myo-Inositol 1,3,4,5,6-pentakisphosphate. ATP + 1D-myo-Inositol 1,3,4,6-tetrakisphosphate <=> ADP + 1D-myo-Inositol 1,3,4,5,6-pentakisphosphate (R03478, EC 2.7.1.140). Catalysed by inositol-polyphosphate multikinase: IPMK (104494695).
(3) 1D-myo-Inositol 1,3,4,5,6-pentakisphosphate <=> Phytic acid. Phytic acid + ADP <=> 1D-myo-Inositol 1,3,4,5,6-pentakisphosphate + ATP (R05202, EC 2.7.1.158). Catalysed by inositol-pentakisphosphate 2-kinase: IPPK (104501502).

Glycosaminoglycan biosynthesis, chondroitin sulfate backbone (module M00058, complete in this genome)
(1) (Gal)2 (GlcA)1 (Xyl)1 (Ser)1 <=> (Gal)2 (GalNAc)1 (GlcA)1 (Xyl)1 (Ser)1. UDP-N-acetyl-D-galactosamine + G00157 <=> UDP + G00158 (R05929, EC 2.4.1.174). Catalysed by chondroitin sulfate N-acetylgalactosaminyltransferase 1/2: CSGALNACT1 (104500084), CSGALNACT2 (104502237).
(2) (Gal)2 (GalNAc)1 (GlcA)1 (Xyl)1 (Ser)1 <=> (Gal)2 (GalNAc)1 (GlcA)2 (Xyl)1 (Ser)1. UDP-D-glucuronate + G00158 <=> UDP + G00159 (R05931, EC 2.4.1.226). Catalysed by chondroitin polymerizing factor: CHPF (104500137); chondroitin sulfate synthase: 104493898, CHSY1 (104494083).
(3) (Gal)2 (GalNAc)1 (GlcA)2 (Xyl)1 (Ser)1 <=> (Gal)2 (GalNAc)2 (GlcA)2 (Xyl)1 (Ser)1. UDP-N-acetyl-D-galactosamine + G00159 <=> UDP + G00160 (R05932, EC 2.4.1.175). Catalysed by chondroitin polymerizing factor: CHPF; chondroitin sulfate synthase: 104493898, CHSY1.

Glycosaminoglycan biosynthesis, heparan sulfate backbone (module M00059, complete in this genome)
(1) (Gal)2 (GlcA)1 (Xyl)1 (Ser)1 <=> (Gal)2 (GlcA)1 (GlcNAc)1 (Xyl)1 (Ser)1. UDP-N-acetyl-D-glucosamine + G00157 <=> UDP + G00162 (R05930, EC 2.4.1.223). Catalysed by alpha-1,4-N-acetylglucosaminyltransferase EXTL2: EXTL2 (104488138); alpha-1,4-N-acetylglucosaminyltransferase EXTL3: EXTL3 (104502149).
(2) (Gal)2 (GlcA)1 (GlcNAc)1 (Xyl)1 (Ser)1 <=> (Gal)2 (GlcA)2 (GlcNAc)1 (Xyl)1 (Ser)1. UDP-D-glucuronate + G00162 <=> UDP + G00163 (R05935, EC 2.4.1.225). Catalysed by glucuronyl/N-acetylglucosaminyl transferase EXT1: EXT1 (104496894); glucuronyl/N-acetylglucosaminyl transferase EXT2: EXT2 (104494174).
(3) (Gal)2 (GlcA)2 (GlcNAc)1 (Xyl)1 (Ser)1 <=> (Gal)2 (GlcA)2 (GlcNAc)2 (Xyl)1 (Ser)1. UDP-N-acetyl-D-glucosamine + G00163 <=> UDP + G00164 (R05936, EC 2.4.1.224). Catalysed by alpha-1,4-N-acetylglucosaminyltransferase EXTL3: EXTL3.

Proline biosynthesis, glutamate => proline (module M00015, complete in this genome)
(1) L-Glutamate <=> L-Glutamyl 5-phosphate. ATP + L-Glutamate <=> ADP + L-Glutamyl 5-phosphate (R00239, EC 2.7.2.11). Catalysed by delta-1-pyrroline-5-carboxylate synthetase: ALDH18A1 (104498951).
(2) L-Glutamyl 5-phosphate <=> L-Glutamate 5-semialdehyde. L-Glutamate 5-semialdehyde + Orthophosphate + NADP+ <=> L-Glutamyl 5-phosphate + NADPH + H+ (R03313, EC 1.2.1.41). Catalysed by delta-1-pyrroline-5-carboxylate synthetase: ALDH18A1.
(3) L-Glutamate 5-semialdehyde <=> (S)-1-Pyrroline-5-carboxylate. L-Glutamate 5-semialdehyde <=> (S)-1-Pyrroline-5-carboxylate + H2O (R03314). Non-enzymatic.
(4) (S)-1-Pyrroline-5-carboxylate <=> L-Proline. Reaction R01251 (104500576, PYCR3), as in step 3 of module M00972.

Acylglycerol degradation (module M00098, complete in this genome)
(1) Triacylglycerol <=> 1,2-Diacyl-sn-glycerol. Triacylglycerol + H2O <=> 1,2-Diacyl-sn-glycerol + Fatty acid (R02250, EC 3.1.1.3). Catalysed by bile salt-stimulated lipase: CEL (104490447); pancreatic triacylglycerol lipase: 104496492; pancreatic lipase-related protein 3: 104496493, 104496495; patatin-like phospholipase domain-containing protein 2: 104500532, PNPLA2 (104502313); hepatic triacylglycerol lipase: LIPC (104494634); endothelial lipase: LIPG (104495086).
(2) 1,2-Diacyl-sn-glycerol <=> 1-Acylglycerol. 1,2-Diacyl-sn-glycerol + H2O <=> 1-Acylglycerol + Fatty acid (R02687, EC 3.1.1.3). Catalysed by bile salt-stimulated lipase: CEL; pancreatic triacylglycerol lipase: 104496492; pancreatic lipase-related protein 3: 104496493, 104496495; patatin-like phospholipase domain-containing protein 2: 104500532, PNPLA2; hepatic triacylglycerol lipase: LIPC; endothelial lipase: LIPG.
(3) 1-Acylglycerol <=> Glycerol. 1-Acylglycerol + H2O <=> Glycerol + Fatty acid (R01351, EC 3.1.1.23). Catalysed by acylglycerol lipase: MGLL (104500860).

UDP-Glc biosynthesis, Glc => UDP-Glc (module M00549, complete in this genome)
(1) alpha-D-Glucose <=> alpha-D-Glucose 6-phosphate. Reaction R01786 (HK2, HKDC1, HK1), as in step 1 of module M00001.
(2) alpha-D-Glucose 6-phosphate <=> D-Glucose 1-phosphate. D-Glucose 1-phosphate <=> alpha-D-Glucose 6-phosphate (R00959, EC 5.4.2.2). Catalysed by phosphoglucomutase: PGM1 (104500147); phosphoglucomutase / phosphopentomutase: PGM2 (104501122).
(3) D-Glucose 1-phosphate <=> UDP-glucose. UTP + D-Glucose 1-phosphate <=> Diphosphate + UDP-glucose (R00289, EC 2.7.7.9). Catalysed by UTP--glucose-1-phosphate uridylyltransferase: UGP2 (104499740).

Glycosphingolipid biosynthesis, ganglio series, LacCer => GT3 (module M00069, complete in this genome)
(1) Lactosylceramide <=> GM3. CMP-N-acetylneuraminate + Lactosylceramide <=> CMP + GM3 (R05937, EC 2.4.3.9). Catalysed by lactosylceramide alpha-2,3-sialyltransferase (sialyltransferase 9): ST3GAL5 (104490503).
(2) GM3 <=> GD3. CMP-N-acetylneuraminate + GM3 <=> CMP + GD3 (R05940, EC 2.4.3.8). Catalysed by alpha-N-acetylneuraminate alpha-2,8-sialyltransferase (sialyltransferase 8A): 104489776.
(3) GD3 <=> GT3. CMP-N-acetylneuraminate + GD3 <=> CMP + GT3 (R05947, EC 2.4.3.8). Catalysed by alpha-N-acetyl-neuraminate alpha-2,8-sialyltransferase (sialyltransferase 8E): ST8SIA5 (104491625); alpha-N-acetylneuraminate alpha-2,8-sialyltransferase (sialyltransferase 8A): 104489776.

Phosphatidylcholine (PC) biosynthesis, choline => PC (module M00090, complete in this genome)
(1) Choline <=> Choline phosphate. ATP + Choline <=> ADP + Choline phosphate (R01021, EC 2.7.1.32). Catalysed by choline/ethanolamine kinase: 104498172.
(2) Choline phosphate <=> CDP-choline. CTP + Choline phosphate <=> Diphosphate + CDP-choline (R01890, EC 2.7.7.15). Catalysed by choline-phosphate cytidylyltransferase: PCYT1B (104496576), PCYT1A (104498837).
(3) CDP-choline <=> Phosphatidylcholine. CDP-choline + 1,2-Diacyl-sn-glycerol <=> CMP + Phosphatidylcholine (R01321, EC 2.7.8.2). Catalysed by diacylglycerol cholinephosphotransferase: CHPT1 (104501222); choline/ethanolamine phosphotransferase: 104501337.

Phosphatidylcholine (PC) biosynthesis, PE => PC (module M00091, complete in this genome)
(1) Phosphatidylethanolamine <=> Phosphatidyl-N-methylethanolamine. S-Adenosyl-L-methionine + Phosphatidylethanolamine <=> S-Adenosyl-L-homocysteine + Phosphatidyl-N-methylethanolamine (R02056, EC 2.1.1.17). Catalysed by phosphatidylethanolamine/phosphatidyl-N-methylethanolamine N-methyltransferase: PEMT (104500106).
(2) Phosphatidyl-N-methylethanolamine <=> Phosphatidyl-N-dimethylethanolamine. S-Adenosyl-L-methionine + Phosphatidyl-N-methylethanolamine <=> S-Adenosyl-L-homocysteine + Phosphatidyl-N-dimethylethanolamine (R03424, EC 2.1.1.71). Catalysed by phosphatidylethanolamine/phosphatidyl-N-methylethanolamine N-methyltransferase: PEMT.
(3) Phosphatidyl-N-dimethylethanolamine <=> Phosphatidylcholine. S-Adenosyl-L-methionine + Phosphatidyl-N-dimethylethanolamine <=> S-Adenosyl-L-homocysteine + Phosphatidylcholine (R01320, EC 2.1.1.71). Catalysed by phosphatidylethanolamine/phosphatidyl-N-methylethanolamine N-methyltransferase: PEMT.

Phosphatidylethanolamine (PE) biosynthesis, ethanolamine => PE (module M00092, complete in this genome)
(1) Ethanolamine <=> Ethanolamine phosphate. ATP + Ethanolamine <=> ADP + Ethanolamine phosphate (R01468, EC 2.7.1.82). Catalysed by ethanolamine kinase: ETNK1 (104489227), ETNK2 (104500231); choline/ethanolamine kinase: 104498172.
(2) Ethanolamine phosphate <=> CDP-ethanolamine. CTP + Ethanolamine phosphate <=> Diphosphate + CDP-ethanolamine (R02038, EC 2.7.7.14). Catalysed by ethanolamine-phosphate cytidylyltransferase: PCYT2 (104501747).
(3) CDP-ethanolamine <=> Phosphatidylethanolamine. CDP-ethanolamine + 1,2-Diacyl-sn-glycerol <=> CMP + Phosphatidylethanolamine (R02057, EC 2.7.8.1). Catalysed by ethanolaminephosphotransferase: SELENOI (104491405), 104497303; choline/ethanolamine phosphotransferase: 104501337.

Glycogen biosynthesis, glucose-1P => glycogen/starch (module M00854, complete in this genome)
(1) D-Glucose 1-phosphate <=> UDP-glucose. Reaction R00289 (UGP2), as in step 3 of module M00549.
(2) UDP-glucose <=> Amylose. UDP-glucose + Amylose <=> UDP + Amylose (R00292, EC 2.4.1.11). Catalysed by glycogen synthase: 104491843; glycogenin: 104488463, 104495591.
(3) From the substrate of step 1: D-Glucose 1-phosphate <=> ADP-glucose. Reaction R00948. No gene is listed for this step.
(4) ADP-glucose <=> Amylose. Reaction R02421. No gene is listed for this step.
(5) Amylose <=> Starch (R02110, EC 2.4.1.18). Catalysed by 1,4-alpha-glucan branching enzyme: GBE1 (104498859).

Betaine metabolism, animals, betaine => glycine (module M00974, complete in this genome)
(1) Betaine <=> N,N-Dimethylglycine. Betaine + L-Homocysteine <=> N,N-Dimethylglycine + L-Methionine (R02821, EC 2.1.1.5). Catalysed by betaine-homocysteine S-methyltransferase: 104497298.
(2) N,N-Dimethylglycine <=> Sarcosine. N,N-Dimethylglycine + Tetrahydrofolate + Electron-transferring flavoprotein <=> Sarcosine + 5,10-Methylenetetrahydrofolate + Reduced electron-transferring flavoprotein (R01565, EC 1.5.8.4). Catalysed by dimethylglycine dehydrogenase: DMGDH (104493397).
(3) Sarcosine <=> Glycine. Sarcosine + Tetrahydrofolate + Electron-transferring flavoprotein <=> Glycine + 5,10-Methylenetetrahydrofolate + Reduced electron-transferring flavoprotein (R00611, EC 1.5.8.3). Catalysed by sarcosine dehydrogenase: SARDH (104496130).

GDP-Man biosynthesis, Man => GDP-Man (module M01015, complete in this genome)
(1) D-Mannose <=> D-Mannose 6-phosphate. ATP + D-Mannose <=> ADP + D-Mannose 6-phosphate (R01326, EC 2.7.1.1). Catalysed by hexokinase: HK2, HKDC1, HK1.
(2) D-Mannose 6-phosphate <=> D-Mannose 1-phosphate (R01818, EC 5.4.2.8). Catalysed by phosphomannomutase: PMM1 (104492747), PMM2 (104497996).
(3) D-Mannose 1-phosphate <=> GDP-mannose. GTP + D-Mannose 1-phosphate <=> Diphosphate + GDP-mannose (R00885, EC 2.7.7.13). Catalysed by mannose-1-phosphate guanylyltransferase: GMPPA (104495983).

Polyamine biosynthesis, arginine => ornithine => putrescine (module M00134, complete in this genome)
(1) L-Arginine <=> L-Ornithine. L-Arginine + H2O <=> L-Ornithine + Urea (R00551, EC 3.5.3.1). Catalysed by arginase: ARG2 (104495033).
(2) L-Ornithine <=> Putrescine. L-Ornithine <=> Putrescine + CO2 (R00670, EC 4.1.1.17). Catalysed by ornithine decarboxylase: ODC1 (104499159).

GABA biosynthesis, eukaryotes, putrescine => GABA (module M00135, complete in this genome)
(1) Putrescine <=> N-Acetylputrescine. Reaction R01156. No gene is listed for this step.
(2) N-Acetylputrescine <=> N4-Acetylaminobutanal. N-Acetylputrescine + H2O + Oxygen <=> N4-Acetylaminobutanal + Ammonia + Hydrogen peroxide (R04025, EC 1.4.3.4). Catalysed by monoamine oxidase: 104487947, MAOA (104493860).
(3) N4-Acetylaminobutanal <=> 4-Acetamidobutanoate. N4-Acetylaminobutanal + NAD+ + H2O <=> 4-Acetamidobutanoate + NADH + H+ (R05050, EC 1.2.1.3). Catalysed by aldehyde dehydrogenase (NAD+): ALDH2 (104492173), ALDH3A2 (104500253); aldehyde dehydrogenase family 9 member A1: ALDH9A1 (104496263).
(4) 4-Acetamidobutanoate <=> 4-Aminobutanoate. Reaction R01987. No gene is listed for this step.

Lactosylceramide biosynthesis (module M00066, complete in this genome)
(1) N-Acylsphingosine <=> Glucosylceramide. UDP-glucose + N-Acylsphingosine <=> UDP + Glucosylceramide (R01497, EC 2.4.1.80). Catalysed by ceramide glucosyltransferase: UGCG (104500101).
(2) Glucosylceramide <=> Lactosylceramide. Glucosylceramide + UDP-alpha-D-galactose <=> Lactosylceramide + UDP (R03354, EC 2.4.1.274). Catalysed by beta-1,4-galactosyltransferase 6: B4GALT6 (104488418); beta-1,4-galactosyltransferase 5: B4GALT5 (104497025).

Cysteine biosynthesis, homocysteine + serine => cysteine (module M00338, complete in this genome)
(1) L-Serine + L-Homocysteine <=> L-Cystathionine. L-Serine + L-Homocysteine <=> L-Cystathionine + H2O (R01290, EC 4.2.1.22). Catalysed by cystathionine beta-synthase: 104489715, 104489726.
(2) L-Cystathionine <=> L-Cysteine. L-Cystathionine + H2O <=> L-Cysteine + Ammonia + 2-Oxobutanoate (R01001, EC 4.4.1.1). Catalysed by cystathionine gamma-lyase: CTH (104489947).

Glutathione biosynthesis, glutamate => glutathione (module M00118, complete in this genome)
(1) L-Glutamate <=> gamma-L-Glutamyl-L-cysteine. ATP + L-Glutamate + L-Cysteine <=> ADP + Orthophosphate + gamma-L-Glutamyl-L-cysteine (R00894, EC 6.3.2.2). Catalysed by glutamate---cysteine ligase catalytic subunit: GCLC (104495131); glutamate---cysteine ligase regulatory subunit: GCLM (104488348).
(2) gamma-L-Glutamyl-L-cysteine <=> Glutathione. ATP + gamma-L-Glutamyl-L-cysteine + Glycine <=> ADP + Orthophosphate + Glutathione (R00497, EC 6.3.2.3). Catalysed by glutathione synthase: GSS (104499184).

Sphingosine degradation (module M00100, complete in this genome)
(1) Sphingosine <=> Sphingosine 1-phosphate. Sphingosine + ATP <=> Sphingosine 1-phosphate + ADP (R01926, EC 2.7.1.91). Catalysed by sphingosine kinase: 104489450.
(2) Sphingosine 1-phosphate <=> Ethanolamine phosphate. Sphingosine 1-phosphate <=> Ethanolamine phosphate + Hexadecenal (R06516, EC 4.1.2.27). Catalysed by sphinganine-1-phosphate aldolase: SGPL1 (104495576).

Glycosphingolipid biosynthesis, lacto-series, LacCer => Lc4Cer (module M00070, complete in this genome)
(1) Lactosylceramide <=> Lc3Cer. UDP-N-acetyl-D-glucosamine + Lactosylceramide <=> UDP + Lc3Cer (R05971, EC 2.4.1.206). Catalysed by beta-1,3-N-acetylglucosaminyltransferase 5: B3GNT5 (104489870).
(2) Lc3Cer <=> Lc4Cer. UDP-D-galactose + Lc3Cer <=> UDP + Lc4Cer (R06006, EC 2.4.1.86). Catalysed by beta-1,3-galactosyltransferase 5: B3GALT5 (104498046); beta-1,3-galactosyltransferase 1: B3GALT1 (104489750); beta-1,3-galactosyltransferase 2: B3GALT2 (104495647).

Glycogen degradation, glycogen => glucose-6P (module M00855, complete in this genome)
(1) Starch <=> D-Glucose 1-phosphate. Starch + Orthophosphate <=> Amylose + D-Glucose 1-phosphate (R02111, EC 2.4.1.1). Catalysed by glycogen phosphorylase: PYGB (104492792); glycogen debranching enzyme: AGL (104492298).
(2) D-Glucose 1-phosphate <=> D-Glucose 6-phosphate (R08639, EC 5.4.2.2). Catalysed by phosphoglucomutase: PGM1.

Bile acid biosynthesis, cholesterol => cholate/chenodeoxycholate (module M00104, partly present)
(1) Cholesterol <=> 7alpha-Hydroxycholesterol. Cholesterol + Oxygen + [Reduced NADPH---hemoprotein reductase] <=> 7alpha-Hydroxycholesterol + [Oxidized NADPH---hemoprotein reductase] + H2O (R01463, EC 1.14.14.23). Catalysed by cholesterol 7alpha-monooxygenase: 104499095.
(2) 7alpha-Hydroxycholesterol <=> 7alpha-Hydroxycholest-4-en-3-one. 7alpha-Hydroxycholesterol + NAD+ <=> 7alpha-Hydroxycholest-4-en-3-one + NADH + H+ (R04263, EC 1.1.1.181). Catalysed by cholest-5-ene-3beta,7alpha-diol 3beta-dehydrogenase: 104494633.
(3) 7alpha-Hydroxycholest-4-en-3-one <=> 4-Cholesten-7alpha,12alpha-diol-3-one. 7alpha-Hydroxycholest-4-en-3-one + [Reduced NADPH---hemoprotein reductase] + Oxygen <=> 4-Cholesten-7alpha,12alpha-diol-3-one + [Oxidized NADPH---hemoprotein reductase] + H2O (R04826, EC 1.14.14.139). Catalysed by sterol 12-alpha-hydroxylase: 104500507.
(4) 4-Cholesten-7alpha,12alpha-diol-3-one <=> 7alpha,12alpha-Dihydroxy-5beta-cholestan-3-one. 7alpha,12alpha-Dihydroxy-5beta-cholestan-3-one + NADP+ <=> 4-Cholesten-7alpha,12alpha-diol-3-one + NADPH + H+ (R04823, EC 1.3.1.3). Catalysed by 3-oxo-5-beta-steroid 4-dehydrogenase: 104493045.
(5) 7alpha,12alpha-Dihydroxy-5beta-cholestan-3-one <=> 3alpha,7alpha,12alpha-Trihydroxy-5beta-cholestane. Reaction R04824 or R04825. No gene is listed for this step.
(6) 3alpha,7alpha,12alpha-Trihydroxy-5beta-cholestane <=> 3alpha,7alpha,12alpha,26-Tetrahydroxy-5beta-cholestane. Reaction R04807. No gene is listed for this step.
(7) 3alpha,7alpha,12alpha,26-Tetrahydroxy-5beta-cholestane <=> 3alpha,7alpha,12alpha-Trihydroxy-5beta-cholestan-26-al. Reaction R08759. No gene is listed for this step.
(8) 3alpha,7alpha,12alpha-Trihydroxy-5beta-cholestan-26-al <=> 3alpha,7alpha,12alpha-Trihydroxy-5beta-cholestanoate. Reaction R08761. No gene is listed for this step.
(9) 3alpha,7alpha,12alpha-Trihydroxy-5beta-cholestanoate <=> (25R)-3alpha,7alpha,12alpha-Trihydroxy-5beta-cholestan-26-oyl-CoA. Reaction R08733. No gene is listed for this step.
(10) (25R)-3alpha,7alpha,12alpha-Trihydroxy-5beta-cholestan-26-oyl-CoA <=> (25S)-3alpha,7alpha,12alpha-Trihydroxy-5beta-cholestan-26-oyl-CoA (R08734, EC 5.1.99.4). Catalysed by alpha-methylacyl-CoA racemase: AMACR (104492481).
(11) (25S)-3alpha,7alpha,12alpha-Trihydroxy-5beta-cholestan-26-oyl-CoA <=> (24E)-3alpha,7alpha,12alpha-Trihydroxy-5beta-cholest-24-enoyl-CoA. Reaction R08735 (ACOX2), as in step 1 of module M00862.
(12) (24E)-3alpha,7alpha,12alpha-Trihydroxy-5beta-cholest-24-enoyl-CoA <=> (24R,25R)-3alpha,7alpha,12alpha,24-Tetrahydroxy-5beta-cholestanoyl-CoA. Reaction R04813 (HSD17B4), as in step 2 of module M00862.
(13) (24R,25R)-3alpha,7alpha,12alpha,24-Tetrahydroxy-5beta-cholestanoyl-CoA <=> 3alpha,7alpha,12alpha-Trihydroxy-5beta-24-oxocholestanoyl-CoA. Reaction R04812 (HSD17B4), as in step 3 of module M00862.
(14) 3alpha,7alpha,12alpha-Trihydroxy-5beta-24-oxocholestanoyl-CoA <=> Choloyl-CoA. Reaction R03719 (104487977), as in step 4 of module M00862.
(15) Choloyl-CoA <=> Cholic acid. Reaction R07296. No gene is listed for this step.
(16) From the product of step 2: 7alpha-Hydroxycholest-4-en-3-one <=> 7alpha-Hydroxy-5beta-cholestan-3-one. 7alpha-Hydroxy-5beta-cholestan-3-one + NADP+ <=> 7alpha-Hydroxycholest-4-en-3-one + NADPH + H+ (R04817, EC 1.3.1.3). Catalysed by 3-oxo-5-beta-steroid 4-dehydrogenase: 104493045.
(17) 7alpha-Hydroxy-5beta-cholestan-3-one <=> 3alpha,7alpha-Dihydroxy-5beta-cholestane. Reaction R04818 or R04819. No gene is listed for this step.
(18) 3alpha,7alpha-Dihydroxy-5beta-cholestane <=> 3alpha,7alpha,26-Trihydroxy-5beta-cholestane. Reaction R04806. No gene is listed for this step.
(19) 3alpha,7alpha,26-Trihydroxy-5beta-cholestane <=> 3alpha,7alpha-Dihydroxy-5beta-cholestan-26-al. Reaction R08758. No gene is listed for this step.
(20) 3alpha,7alpha-Dihydroxy-5beta-cholestan-26-al <=> 3alpha,7alpha-Dihydroxy-5beta-cholestanate. Reaction R08760. No gene is listed for this step.
(21) 3alpha,7alpha-Dihydroxy-5beta-cholestanate <=> (25R)-3alpha,7alpha-Dihydroxy-5beta-cholestanoyl-CoA. Reaction R08738. No gene is listed for this step.
(22) (25R)-3alpha,7alpha-Dihydroxy-5beta-cholestanoyl-CoA <=> (25S)-3alpha,7alpha-Dihydroxy-5beta-cholestanoyl-CoA (R08739, EC 5.1.99.4). Catalysed by alpha-methylacyl-CoA racemase: AMACR.
(23) (25S)-3alpha,7alpha-Dihydroxy-5beta-cholestanoyl-CoA <=> (24E)-3alpha,7alpha-Dihydroxy-5beta-cholest-24-enoyl-CoA. Reaction R08740 (ACOX2), as in step 5 of module M00862.
(24) (24E)-3alpha,7alpha-Dihydroxy-5beta-cholest-24-enoyl-CoA <=> (24R,25R)-3alpha,7alpha,24-Trihydroxy-5beta-cholestanoyl-CoA. Reaction R04809 (HSD17B4), as in step 6 of module M00862.
(25) (24R,25R)-3alpha,7alpha,24-Trihydroxy-5beta-cholestanoyl-CoA <=> 3alpha,7alpha-Dihydroxy-5beta-24-oxocholestanoyl-CoA. Reaction R04810 (HSD17B4), as in step 7 of module M00862.
(26) 3alpha,7alpha-Dihydroxy-5beta-24-oxocholestanoyl-CoA <=> Chenodeoxycholoyl-CoA. Reaction R04811 (104487977), as in step 8 of module M00862.
(27) Chenodeoxycholoyl-CoA <=> Chenodeoxycholate. Reaction R03974. No gene is listed for this step.

Cholesterol biosynthesis, FPP => cholesterol (module M00101, partly present)
(1) trans,trans-Farnesyl diphosphate <=> Presqualene diphosphate. Reaction R00702. No gene is listed for this step.
(2) Presqualene diphosphate <=> Squalene. Reaction R02872. No gene is listed for this step.
(3) Squalene <=> (S)-2,3-Epoxysqualene. Squalene + Oxygen + [Reduced NADPH---hemoprotein reductase] <=> (S)-2,3-Epoxysqualene + [Oxidized NADPH---hemoprotein reductase] + H2O (R02874, EC 1.14.14.17). Catalysed by squalene monooxygenase: SQLE (104489273).
(4) (S)-2,3-Epoxysqualene <=> Lanosterol (R03199, EC 5.4.99.7). Catalysed by lanosterol synthase: LSS (104491306).
(5) Lanosterol <=> 4,4-Dimethyl-5alpha-cholesta-8,14,24-trien-3beta-ol. Lanosterol + 3 [Reduced NADPH---hemoprotein reductase] + 3 Oxygen <=> 4,4-Dimethyl-5alpha-cholesta-8,14,24-trien-3beta-ol + Formate + 3 [Oxidized NADPH---hemoprotein reductase] + 4 H2O (R05640, EC 1.14.14.154). Catalysed by sterol 14alpha-demethylase: 104488971.
(6) 4,4-Dimethyl-5alpha-cholesta-8,14,24-trien-3beta-ol <=> 14-Demethyllanosterol. 14-Demethyllanosterol + NADP+ <=> 4,4-Dimethyl-5alpha-cholesta-8,14,24-trien-3beta-ol + NADPH + H+ (R05639, EC 1.3.1.70). Catalysed by Delta14-sterol reductase (lamin-B receptor): LBR (104500354).
